A KEGG organism pathway
Organism: Methanosarcina barkeri Fusaro (Prokaryotes > Archaea > Methanobacteriota > Methanosarcina)
Derived from the reference map by orthology, which does not show that the pathway is active here.

Reaction sequence 1
(1) D-Glucose 1-phosphate => dTDP-glucose. dTTP + D-Glucose 1-phosphate <=> Diphosphate + dTDP-glucose (R02328, EC 2.7.7.24). Catalysed by glucose-1-phosphate thymidylyltransferase: Mbar_A0233, Mbar_A2023; UDP-N-acetylglucosamine diphosphorylase / glucose-1-phosphate thymidylyltransferase / UDP-N-acetylgalactosamine diphosphorylase / glucosamine-1-phosphate N-acetyltransferase / galactosamine-1-phosphate N-acetyltransferase: Mbar_A2020.
(2) dTDP-glucose => dTDP-4-oxo-6-deoxy-D-glucose. dTDP-glucose <=> dTDP-4-oxo-6-deoxy-D-glucose + H2O (R06513, EC 4.2.1.46). Catalysed by dTDP-glucose 4,6-dehydratase: Mbar_A0231.
(3) dTDP-4-oxo-6-deoxy-D-glucose <=> dTDP-4-dehydro-beta-L-rhamnose (R06514, EC 5.1.3.13). Catalysed by dTDP-4-dehydrorhamnose 3,5-epimerase: Mbar_A0230, Mbar_A1887.
(4) dTDP-4-dehydro-beta-L-rhamnose => dTDP-L-rhamnose. dTDP-L-rhamnose + NADP+ <=> dTDP-4-dehydro-beta-L-rhamnose + NADPH + H+ (R02777, EC 1.1.1.133). Catalysed by dTDP-4-dehydrorhamnose reductase: Mbar_A0232.

Reaction sequence 2
(1) GDP-mannose => GDP-4-dehydro-6-deoxy-D-mannose. GDP-mannose <=> GDP-4-dehydro-6-deoxy-D-mannose + H2O (R00888, EC 4.2.1.47). Catalysed by GDPmannose 4,6-dehydratase: Mbar_A0034.
(2) GDP-4-dehydro-6-deoxy-D-mannose => GDP-L-fucose. GDP-L-fucose + NADP+ <=> GDP-4-dehydro-6-deoxy-D-mannose + NADPH + H+ (R05692, EC 1.1.1.271). Catalysed by GDP-L-fucose synthase: Mbar_A0035.

Reaction sequence 3 (genes listed for only part of it)
(1) UDP-N-acetyl-alpha-D-glucosamine => UDP-N-acetyl-2-amino-2-deoxy-D-glucuronate. Reaction R00421. No gene is listed for this step.
(2) UDP-N-acetyl-2-amino-2-deoxy-D-glucuronate <=> UDP-N-acetyl-D-galactosaminuronic acid (R08706, EC 5.1.3.45). Catalysed by UDP-N-acetylglucosamine/UDP-N-acetyl-alpha-D-glucosaminouronate 4-epimerase: Mbar_A0021.
(3) From the substrate of step 1: UDP-N-acetyl-alpha-D-glucosamine <=> UDP-N-acetyl-D-galactosamine (R00418, EC 5.1.3.7). Catalysed by UDP-N-acetylglucosamine/UDP-N-acetyl-alpha-D-glucosaminouronate 4-epimerase: Mbar_A0021.
(4) UDP-N-acetyl-D-galactosamine => UDP-N-acetyl-D-galactosaminuronic acid. Reaction R06894. No gene is listed for this step.

Further reactions
- UDP-glucose => UDP-glucuronate. UDP-glucose + H2O + 2 NAD+ <=> UDP-glucuronate + 2 NADH + 2 H+ (R00286, EC 1.1.1.22). Catalysed by UDPglucose 6-dehydrogenase: Mbar_A1120.
- UDP-2,3-diacetamido-2,3-dideoxy-alpha-D-glucuronate <=> UDP-2,3-diacetamido-2,3-dideoxy-alpha-D-mannuronate (R09600, EC 5.1.3.23). Catalysed by UDP-GlcNAc3NAcA epimerase: Mbar_A0052, Mbar_A2140.
- UDP-N-acetyl-D-mannosamine => UDP-N-acetyl-D-mannosaminouronate. UDP-N-acetyl-D-mannosamine + 2 NAD+ + H2O <=> UDP-N-acetyl-D-mannosaminouronate + 2 NADH + 2 H+ (R03317, EC 1.1.1.336). Catalysed by UDP-N-acetyl-D-mannosaminuronic acid dehydrogenase: Mbar_A1139.
- D-Mannose 1-phosphate <=> GDP-mannose. GTP + D-Mannose 1-phosphate <=> Diphosphate + GDP-mannose (R00885, EC 2.7.7.13). Catalysed by mannose-1-phosphate guanylyltransferase: Mbar_A1937; mannose-1-phosphate guanylyltransferase / mannose-6-phosphate isomerase: Mbar_A0229.
- D-Glucose 1-phosphate <=> UDP-glucose. UTP + D-Glucose 1-phosphate <=> Diphosphate + UDP-glucose (R00289, EC 2.7.7.9). Catalysed by UTP--glucose-1-phosphate uridylyltransferase: Mbar_A1121, Mbar_A2905.
- N-Acetyl-alpha-D-glucosamine 1-phosphate => UDP-N-acetyl-alpha-D-glucosamine. UTP + N-Acetyl-alpha-D-glucosamine 1-phosphate <=> Diphosphate + UDP-N-acetyl-alpha-D-glucosamine (R00416, EC 2.7.7.23). Catalysed by UDP-N-acetylglucosamine diphosphorylase / glucose-1-phosphate thymidylyltransferase / UDP-N-acetylgalactosamine diphosphorylase / glucosamine-1-phosphate N-acetyltransferase / galactosamine-1-phosphate N-acetyltransferase: Mbar_A2020.

Name of this pathway: O-Antigen nucleotide sugar biosynthesis - Methanosarcina barkeri Fusaro
KEGG pathway mba00541
Class: Metabolism > Glycan biosynthesis and metabolism

Modules complete in this genome
- dTDP-L-Rha biosynthesis, Glc-1P => dTDP-L-Rha (M00793)
- GDP-L-Fuc biosynthesis, GDP-Man => GDP-L-Fuc (M01016)
